5-aminoimidazole ribonucleotide biosynthesis II in Eggerthella lenta DSM 2243
Subsystem of Generated by homology with MetaCyc database (JunGeng/Microbiota-D3), a genome-scale metabolic model of Eggerthella lenta DSM 2243. It holds 3 reactions and 5 genes.

- 5-phospho-beta-D-ribosylamine + ATP + glycine => N1-(5-phospho-beta-D-ribosyl)glycinamide + ADP + H+ + phosphate in the system. phosphoribosylaminemdashglycine ligase;phosphoribosylglycinamidine synthetase;phosphoribosylglycinamide ligase (EC 6.3.4.13), encoded by WP_009305615.1 or WP_009306440.1.
- 2-(formamido)-N1-(5-phospho-beta-D-ribosyl)acetamidine + ATP => 5-amino-1-(5-phospho-beta-D-ribosyl)imidazole + ADP + H+ + phosphate in the system. phosphoribosylformylglycinamidine cyclo-ligase;phosphoribosylformylglycinamide cyclo-ligase;phosphoribosylaminoimidazole synthetase (EC 6.3.3.1), encoded by WP_009306440.1 or WP_009306441.1.
- 5-phospho-beta-D-ribosylamine + L-glutamate + diphosphate <=> L-glutamine + 5-phospho-alpha-D-ribose 1-diphosphate + H2O in the system. amidophosphoribosyltransferase;phosphoribosylpyrophosphate amidotransferase (EC 2.4.2.14), encoded by WP_015760116.1 or WP_015760135.1.

Genes: WP_009305615.1, WP_009306440.1, WP_009306441.1, WP_015760116.1, WP_015760135.1